A KEGG organism pathway
Organism: Streptococcus pneumoniae D39 (virulent serotype 2) (Prokaryotes > Bacteria > Bacilli > Streptococcus)
The steps and any description are KEGG's general ones. This genome's genes are matched to them by orthology.

Genes
- SPD_0879: exonuclease [K02342; EC 2.7.7.7]
- dnaE (SPD_0788): DNA polymerase III, alpha subunit [K02337; EC 2.7.7.7]
- polC (SPD_0254): DNA polymerase III, alpha subunit, Gram-positive type [K03763; EC 2.7.7.7]
- dnaX (SPD_0760): DNA polymerase III, gamma and tau subunits [K02343; EC 2.7.7.7]
- holB (SPD_0826): DNA polymerase III, delta prime subunit [K02341; EC 2.7.7.7]
- holA (SPD_0666): DNA polymerase III, delta subunit [K02340; EC 2.7.7.7]
- dnaN (SPD_0002): DNA polymerase III, beta subunit [K02338; EC 2.7.7.7]
- dnaB (SPD_2030): replicative DNA helicase [K02314; EC 5.6.2.3]
- dnaG (SPD_0957): DNA primase [K02316; EC 2.7.7.101]
- SPD_1711: single-strand binding protein family protein [K03111]
- ssb (SPD_1369): single-strand binding protein [K03111]
- rnhB (SPD_1020): ribonuclease HII [K03470; EC 3.1.26.4]
- rnhC (SPD_0368): ribonuclease HIII [K03471; EC 3.1.26.4]
- SPD_0038: DNA polymerase I [K02335; EC 2.7.7.7]
- ligA (SPD_1001): DNA ligase, NAD-dependent [K01972; EC 6.5.1.2]

This pathway is DNA replication - Streptococcus pneumoniae D39 (virulent serotype 2).
KEGG pathway spd03030
Class: Genetic Information Processing > Replication and repair

A complex network of interacting proteins and enzymes is required for DNA replication. Generally, DNA replication follows a multistep enzymatic pathway. At the DNA replication fork, a DNA helicase (DnaB or MCM complex) precedes the DNA synthetic machinery and unwinds the duplex parental DNA in cooperation with the SSB or RPA. On the leading strand, replication occurs continuously in a 5 to 3 direction, whereas on the lagging strand, DNA replication occurs discontinuously by synthesis and joining of short Okazaki fragments. In prokaryotes, the leading strand replication apparatus consists of a DNA polymerase (pol III core), a sliding clamp (beta), and a clamp loader (gamma delta complex). The DNA primase (DnaG) is needed to form RNA primers. Normally, during replication of the lagging-strand DNA template, an RNA primer is removed either by an RNase H or by the 5 to 3 exonuclease activity of DNA pol I, and the DNA ligase joins the Okazaki fragments. In eukaryotes, three DNA polymerases (alpha, delta, and epsilon) have been identified. DNA primase forms a permanent complex with DNA polymerase alpha. PCNA and RFC function as a clamp and a clamp loader. FEN 1 and RNase H1 remove the RNA from the Okazaki fragments and DNA ligase I joins the DNA.
